A KEGG organism pathway
Organism: Lacticaseibacillus paracasei subsp. paracasei 8700:2 (Prokaryotes > Bacteria > Bacilli > Lacticaseibacillus)
Genes are placed on KEGG's reference pathway by orthology. The organism may not use every step.

Reaction sequence 1:
Step 1: UDP => dUDP. dUDP + Thioredoxin disulfide + H2O <=> Thioredoxin + UDP (R02018, EC 1.17.4.1). Catalysed by ribonucleoside-diphosphate reductase alpha chain: LBPG_00361; ribonucleoside-diphosphate reductase beta chain: LBPG_00360.
Step 2: dUDP <=> dUTP. ATP + dUDP <=> ADP + dUTP (R02331, EC 2.7.4.6). Catalysed by nucleoside-diphosphate kinase: LBPG_02815.
Step 3: dUTP => dUMP. dUTP + H2O <=> dUMP + Diphosphate (R02100, EC 3.6.1.23). Catalysed by dUTP diphosphatase: LBPG_02250.
Step 4: dUMP => dTMP. dUMP + 5,10-Methylenetetrahydrofolate <=> Dihydrofolate + dTMP (R02101, EC 2.1.1.45). Catalysed by thymidylate synthase: LBPG_00448.
Step 5: dTMP => dTDP. ATP + dTMP <=> ADP + dTDP (R02094, EC 2.7.4.9). Catalysed by dTMP kinase: LBPG_02178.
Step 6: dTDP <=> dTTP. ATP + dTDP <=> ADP + dTTP (R02093, EC 2.7.4.6). Catalysed by nucleoside-diphosphate kinase: LBPG_02815.

Reaction sequence 2:
Step 1: UMP <=> UDP. ATP + UMP <=> ADP + UDP (R00158, EC 2.7.4.22). Catalysed by uridylate kinase: LBPG_00254.
Step 2: UDP <=> UTP. ATP + UDP <=> ADP + UTP (R00156, EC 2.7.4.6). Catalysed by nucleoside-diphosphate kinase: LBPG_02815.
Step 3: UTP => CTP. ATP + UTP + Ammonia <=> ADP + Orthophosphate + CTP (R00571, EC 6.3.4.2). Catalysed by CTP synthase: LBPG_01133. Alternatively: ATP + UTP + L-Glutamine + H2O <=> ADP + Orthophosphate + CTP + L-Glutamate (R00573, EC 6.3.4.2). Catalysed by CTP synthase: LBPG_01133.
Step 4: CTP <=> CDP. ATP + CDP <=> ADP + CTP (R00570, EC 2.7.4.6). Catalysed by nucleoside-diphosphate kinase: LBPG_02815.

Reaction sequence 3:
Step 1: ADP => dADP. dADP + Thioredoxin disulfide + H2O <=> Thioredoxin + ADP (R02017, EC 1.17.4.1). Catalysed by ribonucleoside-diphosphate reductase alpha chain: LBPG_00361; ribonucleoside-diphosphate reductase beta chain: LBPG_00360.
Step 2: dADP => dATP. ATP + dADP <=> ADP + dATP (R01137, EC 2.7.4.6). Catalysed by nucleoside-diphosphate kinase: LBPG_02815.
Step 3: New starting compound: GDP => dGDP. dGDP + Thioredoxin disulfide + H2O <=> GDP + Thioredoxin (R02019, EC 1.17.4.1). Catalysed by ribonucleoside-diphosphate reductase alpha chain: LBPG_00361; ribonucleoside-diphosphate reductase beta chain: LBPG_00360.
Step 4: dGDP => dGTP. ATP + dGDP <=> ADP + dGTP (R01857, EC 2.7.4.6). Catalysed by nucleoside-diphosphate kinase: LBPG_02815.
Step 5: New starting compound: CDP => dCDP. dCDP + Thioredoxin disulfide + H2O <=> Thioredoxin + CDP (R02024, EC 1.17.4.1). Catalysed by ribonucleoside-diphosphate reductase alpha chain: LBPG_00361; ribonucleoside-diphosphate reductase beta chain: LBPG_00360.
Step 6: dCDP <=> dCTP. ATP + dCDP <=> ADP + dCTP (R02326, EC 2.7.4.6). Catalysed by nucleoside-diphosphate kinase: LBPG_02815.
Step 7: New starting compound: UDP => dUDP. Reaction R02018 (LBPG_00361, LBPG_00360), as in step 1 of reaction sequence 1.
Step 8: dUDP <=> dUTP. Reaction R02331 (LBPG_02815), as in step 2 of reaction sequence 1.

Reaction sequence 4:
Step 1: L-Glutamine => Carbamoyl phosphate. 2 ATP + L-Glutamine + HCO3- + H2O <=> 2 ADP + Orthophosphate + L-Glutamate + Carbamoyl phosphate (R00575, EC 6.3.5.5). Catalysed by carbamoyl-phosphate synthase large subunit: LBPG_00377; carbamoyl-phosphate synthase small subunit: LBPG_00376.
Step 2: Carbamoyl phosphate => N-Carbamoyl-L-aspartate. Carbamoyl phosphate + L-Aspartate <=> Orthophosphate + N-Carbamoyl-L-aspartate (R01397, EC 2.1.3.2). Catalysed by aspartate carbamoyltransferase catalytic subunit: LBPG_00374.
Step 3: N-Carbamoyl-L-aspartate <=> (S)-Dihydroorotate. (S)-Dihydroorotate + H2O <=> N-Carbamoyl-L-aspartate (R01993, EC 3.5.2.3). Catalysed by dihydroorotase: LBPG_00375, LBPG_01310.
Step 4: (S)-Dihydroorotate <=> Orotate. (S)-Dihydroorotate + Fumarate <=> Orotate + Succinate (R01867, EC 1.3.98.1). Catalysed by dihydroorotate dehydrogenase (fumarate): LBPG_01010. Alternatively: (S)-Dihydroorotate + NAD+ <=> Orotate + H+ + NADH (R01869, EC 1.3.1.14). Catalysed by dihydroorotate dehydrogenase (NAD+) catalytic subunit: LBPG_00378.
Step 5: Orotate + 5-Phospho-alpha-D-ribose 1-diphosphate <=> Orotidine 5'-phosphate. Orotidine 5'-phosphate + Diphosphate <=> Orotate + 5-Phospho-alpha-D-ribose 1-diphosphate (R01870, EC 2.4.2.10). Catalysed by orotate phosphoribosyltransferase: LBPG_00380.
Step 6: Orotidine 5'-phosphate => UMP. Orotidine 5'-phosphate <=> UMP + CO2 (R00965, EC 4.1.1.23). Catalysed by orotidine-5'-phosphate decarboxylase: LBPG_00379.

Further reactions:
- Uracil => UMP. UMP + Diphosphate <=> Uracil + 5-Phospho-alpha-D-ribose 1-diphosphate (R00966, EC 2.4.2.9). Catalysed by uracil phosphoribosyltransferase: LBPG_00659; pyrimidine operon attenuation protein / uracil phosphoribosyltransferase: LBPG_00372.
- Uridine => UMP. ATP + Uridine <=> ADP + UMP (R00964, EC 2.7.1.48). Catalysed by uridine kinase: LBPG_00945.
- Uridine => UMP. UTP + Uridine <=> UDP + UMP (R00967). Catalysed by uridine kinase: LBPG_00945.
- Uridine => UMP. GTP + Uridine <=> GDP + UMP (R00968, EC 2.7.1.48). Catalysed by uridine kinase: LBPG_00945.
- Uridine => UMP. ITP + Uridine <=> IDP + UMP (R00970). Catalysed by uridine kinase: LBPG_00945.
- Uridine <=> Uracil. Uridine + Orthophosphate <=> Uracil + alpha-D-Ribose 1-phosphate (R01876, EC 2.4.2.2). Catalysed by pyrimidine-nucleoside phosphorylase: LBPG_02124.
- Uridine => UMP. dGTP + Uridine <=> dGDP + UMP (R01880). Catalysed by uridine kinase: LBPG_00945.
- Uridine => UMP. dTTP + Uridine <=> dTDP + UMP (R02097). Catalysed by uridine kinase: LBPG_00945.
- Uridine => UMP. dCTP + Uridine <=> dCDP + UMP (R02327). Catalysed by uridine kinase: LBPG_00945.
- Uridine => UMP. dUTP + Uridine <=> dUDP + UMP (R02332). Catalysed by uridine kinase: LBPG_00945.
- dUMP => dUDP. ATP + dUMP <=> ADP + dUDP (R02098, EC 2.7.4.9). Catalysed by dTMP kinase: LBPG_02178.
- Deoxyuridine => dUMP. ATP + Deoxyuridine <=> ADP + dUMP (R02099, EC 2.7.1.21). Catalysed by thymidine kinase: LBPG_00664.
- Deoxyuridine <=> Uracil. Deoxyuridine + Orthophosphate <=> Uracil + 2-Deoxy-D-ribose 1-phosphate (R02484, EC 2.4.2.2). Catalysed by pyrimidine-nucleoside phosphorylase: LBPG_02124.
- Thymidine => dTMP. ATP + Thymidine <=> ADP + dTMP (R01567, EC 2.7.1.21). Catalysed by thymidine kinase: LBPG_00664.
- Thymidine <=> Thymine + 2-Deoxy-D-ribose 1-phosphate. Thymidine + Orthophosphate <=> Thymine + 2-Deoxy-D-ribose 1-phosphate (R01570, EC 2.4.2.2). Catalysed by pyrimidine-nucleoside phosphorylase: LBPG_02124.
- dTTP => dTMP. dTTP + H2O <=> dTMP + Diphosphate (R11323, EC 3.6.1.-). Catalysed by nucleoside triphosphate pyrophosphatase: LBPG_02151.
- UTP => UMP. UTP + H2O <=> UMP + Diphosphate (R00662, EC 3.6.1.-). Catalysed by nucleoside triphosphate pyrophosphatase: LBPG_02151.
- UTP => dUTP. dUTP + Thioredoxin disulfide + H2O <=> UTP + Thioredoxin (R02023, EC 1.17.4.2). Catalysed by ribonucleoside-triphosphate reductase (thioredoxin): LBPG_02206.
- UTP => dUTP. UTP + Formate <=> dUTP + CO2 + H2O (R11635, EC 1.1.98.6). Catalysed by ribonucleoside-triphosphate reductase (formate): LBPG_01678.
- CTP => CMP. CTP + H2O <=> CMP + Diphosphate (R00515, EC 3.6.1.-). Catalysed by nucleoside triphosphate pyrophosphatase: LBPG_02151.
- Cytosine <=> Cytidine. Cytidine + Orthophosphate <=> Cytosine + alpha-D-Ribose 1-phosphate (R02296, EC 2.4.2.2). Catalysed by pyrimidine-nucleoside phosphorylase: LBPG_02124.
- Cytidine => CMP. ATP + Cytidine <=> ADP + CMP (R00513, EC 2.7.1.48). Catalysed by uridine kinase: LBPG_00945.
- Cytidine => CMP. UTP + Cytidine <=> UDP + CMP (R00516). Catalysed by uridine kinase: LBPG_00945.
- CMP <=> CDP. ATP + CMP <=> ADP + CDP (R00512, EC 2.7.4.25). Catalysed by CMP/dCMP kinase: LBPG_00458.
- dCMP => dUMP. dCMP + H2O <=> dUMP + Ammonia (R01663, EC 3.5.4.12). Catalysed by dCMP deaminase: LBPG_00349.
- dCMP <=> dCDP. ATP + dCMP <=> ADP + dCDP (R01665, EC 2.7.4.25). Catalysed by CMP/dCMP kinase: LBPG_00458.
- 2'-Deoxy-5-hydroxymethylcytidine-5'-diphosphate => 2'-Deoxy-5-hydroxymethylcytidine-5'-triphosphate. 2'-Deoxy-5-hydroxymethylcytidine-5'-diphosphate + ATP <=> 2'-Deoxy-5-hydroxymethylcytidine-5'-triphosphate + ADP (R00139, EC 2.7.4.6). Catalysed by nucleoside-diphosphate kinase: LBPG_02815.
- Deoxycytidine => Deoxyuridine. Deoxycytidine + H2O <=> Deoxyuridine + Ammonia (R02485, EC 3.5.4.5). Catalysed by cytidine deaminase: LBPG_00322.
- Cytidine => CMP. GTP + Cytidine <=> GDP + CMP (R00517, EC 2.7.1.48). Catalysed by uridine kinase: LBPG_00945.
- Cytidine => CMP. dATP + Cytidine <=> dADP + CMP (R01548). Catalysed by uridine kinase: LBPG_00945.
- Cytidine => Uridine. Cytidine + H2O <=> Uridine + Ammonia (R01878, EC 3.5.4.5). Catalysed by cytidine deaminase: LBPG_00322.
- Cytidine => CMP. dGTP + Cytidine <=> dGDP + CMP (R02091). Catalysed by uridine kinase: LBPG_00945.
- Cytidine => CMP. dCTP + Cytidine <=> dCDP + CMP (R02371). Catalysed by uridine kinase: LBPG_00945.
- Cytidine => CMP. dUTP + Cytidine <=> dUDP + CMP (R02372). Catalysed by uridine kinase: LBPG_00945.
- CTP => dCTP. dCTP + Thioredoxin disulfide + H2O <=> CTP + Thioredoxin (R02022, EC 1.17.4.2). Catalysed by ribonucleoside-triphosphate reductase (thioredoxin): LBPG_02206.
- CTP => dCTP. CTP + Formate <=> dCTP + CO2 + H2O (R11636, EC 1.1.98.6). Catalysed by ribonucleoside-triphosphate reductase (formate): LBPG_01678.
- 2',3'-Cyclic UMP => 3'-UMP. 2',3'-Cyclic UMP + H2O <=> 3'-UMP (R03538, EC 3.1.4.16). Catalysed by 2',3'-cyclic-nucleotide 2'-phosphodiesterase / 3'-nucleotidase: LBPG_00476.
- 3'-UMP => Uridine. 3'-UMP + H2O <=> Uridine + Orthophosphate (R01877, EC 3.1.3.6). Catalysed by 2',3'-cyclic-nucleotide 2'-phosphodiesterase / 3'-nucleotidase: LBPG_00476.
- 2',3'-Cyclic CMP => 3'-CMP. 2',3'-Cyclic CMP + H2O <=> 3'-CMP (R03929, EC 3.1.4.16). Catalysed by 2',3'-cyclic-nucleotide 2'-phosphodiesterase / 3'-nucleotidase: LBPG_00476.
- 3'-CMP => Cytidine. 3'-CMP + H2O <=> Cytidine + Orthophosphate (R02370, EC 3.1.3.6). Catalysed by 2',3'-cyclic-nucleotide 2'-phosphodiesterase / 3'-nucleotidase: LBPG_00476.

The pathway described above: Pyrimidine metabolism - Lacticaseibacillus paracasei subsp. paracasei 8700:2
KEGG pathway lpi00240
Class: Metabolism > Nucleotide metabolism

Modules complete in this genome:
- Pyrimidine ribonucleotide biosynthesis, UMP => UDP/UTP,CDP/CTP (M00052)
- Deoxyribonucleotide biosynthesis, ADP/GDP/CDP/UDP => dATP/dGTP/dCTP/dUTP (M00053)
- Pyrimidine deoxyribonucleotide biosynthesis, UDP => dTTP (M00938)
